Ochrobactrum_A_rhizosphaerae_MAG_01_testmultiplegenomes (TheMEMOLab/SalmonMicrobialGenomeAtlas_SMGA): Citric acid cycle
Organism: an organism or community that the file does not name
19 reactions and 18 genes.

- Citrate ⇌ cis-Aconitate + H2O in the cytosol. aconitase (half-reaction A, Citrate hydro-lyase) (EC 4.2.1.3), encoded by Ochrobactrum_A_rhizosphaerae_MAG_01__testmultiplegenomes.RAST.CDS.1047.
- cis-Aconitate + H2O ⇌ Isocitrate in the cytosol. aconitase (half-reaction B, Isocitrate hydro-lyase) (EC 4.2.1.3), encoded by Ochrobactrum_A_rhizosphaerae_MAG_01__testmultiplegenomes.RAST.CDS.1047.
- Isocitrate → glyoxylate + Succinate in the cytosol. Isocitrate lyase (EC 4.1.3.1), encoded by Ochrobactrum_A_rhizosphaerae_MAG_01__testmultiplegenomes.RAST.CDS.2872.
- FAD + Succinate ⇌ FADH2 + Fumarate in the cytosol. succinate dehydrogenase (EC 1.3.5.1), encoded by Ochrobactrum_A_rhizosphaerae_MAG_01__testmultiplegenomes.RAST.CDS.1455 or Ochrobactrum_A_rhizosphaerae_MAG_01__testmultiplegenomes.RAST.CDS.1456.
- Fumarate + Menaquinol 8 → Menaquinone 8 + Succinate in the cytosol. fumarate reductase, encoded by Ochrobactrum_A_rhizosphaerae_MAG_01__testmultiplegenomes.RAST.CDS.1456 and Ochrobactrum_A_rhizosphaerae_MAG_01__testmultiplegenomes.RAST.CDS.1455.
- Ubiquinone-8 + Succinate → Fumarate + Ubiquinol-8 in the cytosol. succinate dehydrogenase (irreversible), encoded by (Ochrobactrum_A_rhizosphaerae_MAG_01__testmultiplegenomes.RAST.CDS.1455 and Ochrobactrum_A_rhizosphaerae_MAG_01__testmultiplegenomes.RAST.CDS.1456) or Ochrobactrum_A_rhizosphaerae_MAG_01__testmultiplegenomes.RAST.CDS.1453 or Ochrobactrum_A_rhizosphaerae_MAG_01__testmultiplegenomes.RAST.CDS.1454.
- 2-Demethylmenaquinol 8 + Fumarate → 2-Demethylmenaquinone 8 + Succinate in the cytosol. fumarate reductase (EC 1.3.99.1), encoded by Ochrobactrum_A_rhizosphaerae_MAG_01__testmultiplegenomes.RAST.CDS.1455 and Ochrobactrum_A_rhizosphaerae_MAG_01__testmultiplegenomes.RAST.CDS.1456.
- ATP + CoA + Succinate ⇌ ADP + phosphate + Succinyl-CoA in the cytosol. succinyl-CoA synthetase (ADP-forming) (EC 6.2.1.5), encoded by Ochrobactrum_A_rhizosphaerae_MAG_01__testmultiplegenomes.RAST.CDS.1477 and Ochrobactrum_A_rhizosphaerae_MAG_01__testmultiplegenomes.RAST.CDS.1476.
- dihydrolipoamide + Succinyl-CoA → S-Succinyldihydrolipoamide + CoA in the cytosol. succinyl-CoA:enzyme N6-(dihydrolipoyl)lysine S-succinyltransferase, irreversible, encoded by Ochrobactrum_A_rhizosphaerae_MAG_01__testmultiplegenomes.RAST.CDS.1474.
- 3-Carboxy-1-hydroxypropyl-ThPP + lipoamide ⇌ S-Succinyldihydrolipoamide + Thiamine diphosphate in the cytosol. 3-Carboxy-1-hydroxypropyl-ThPP:lipoamide, encoded by Ochrobactrum_A_rhizosphaerae_MAG_01__testmultiplegenomes.RAST.CDS.1475.
- 2-Oxoglutarate + H+ + Thiamine diphosphate → 3-Carboxy-1-hydroxypropyl-ThPP + CO2 in the cytosol. 2-oxoglutarate dehydrogenase, encoded by Ochrobactrum_A_rhizosphaerae_MAG_01__testmultiplegenomes.RAST.CDS.1475.
- Fumarate + Ubiquinol-8 → Ubiquinone-8 + Succinate in the cytosol. fumarate reductase, no gene assigned.
- Fumarate + H2O ⇌ L-malate in the cytosol. Fumarase (EC 4.2.1.2), encoded by Ochrobactrum_A_rhizosphaerae_MAG_01__testmultiplegenomes.RAST.CDS.1676 or Ochrobactrum_A_rhizosphaerae_MAG_01__testmultiplegenomes.RAST.CDS.3159.
- L-malate + NAD+ ⇌ H+ + NADH + Oxaloacetate in the cytosol. Malate Dehydrogenase (EC 1.1.1.299, 1.1.1.37), encoded by Ochrobactrum_A_rhizosphaerae_MAG_01__testmultiplegenomes.RAST.CDS.1478.
- Citrate + CoA + H+ ⇌ Acetyl-CoA + H2O + Oxaloacetate in the cytosol. Oxaloacetate synthase, reversible, encoded by Ochrobactrum_A_rhizosphaerae_MAG_01__testmultiplegenomes.RAST.CDS.2988 or Ochrobactrum_A_rhizosphaerae_MAG_01__testmultiplegenomes.RAST.CDS.2646.
- ATP + Oxaloacetate ⇌ ADP + CO2 + Phosphoenolpyruvate in the cytosol. phosphoenolpyruvate carboxykinase, encoded by Ochrobactrum_A_rhizosphaerae_MAG_01__testmultiplegenomes.RAST.CDS.2878.
- L-malate + NAD+ → CO2 + NADH + Pyruvate in the cytosol. malic enzyme (NAD) (EC 1.1.1.38, 1.1.1.39), encoded by Ochrobactrum_A_rhizosphaerae_MAG_01__testmultiplegenomes.RAST.CDS.2647.
- ATP + Bicarbonate + Pyruvate → ADP + H+ + Oxaloacetate + phosphate in the cytosol. pyruvate carboxylase (EC 6.4.1.1), encoded by Ochrobactrum_A_rhizosphaerae_MAG_01__testmultiplegenomes.RAST.CDS.2439.
- FADH2 + Ubiquinone-8 ⇌ FAD + Ubiquinol-8 in the cytosol. succinate dehyrdogenase, encoded by Ochrobactrum_A_rhizosphaerae_MAG_01__testmultiplegenomes.RAST.CDS.1456 or Ochrobactrum_A_rhizosphaerae_MAG_01__testmultiplegenomes.RAST.CDS.1455.